Biosynthesis of cofactors - Halomicrobium sp. ZPS1
KEGG pathway hazp01240
Organism: Halomicrobium sp. ZPS1 (Prokaryotes > Archaea > Methanobacteriota > Halomicrobium)
Projected from a reference pathway through KEGG orthologs, so not all of it need apply to this organism.
Only part of this genome's gene assignments is listed here.
Class: Pathway map

De novo pyrimidine biosynthesis, glutamine (+ PRPP) => UMP (module M00051, complete in this genome)
(1) L-Glutamine => Carbamoyl phosphate. 2 ATP + L-Glutamine + HCO3- + H2O <=> 2 ADP + Orthophosphate + L-Glutamate + Carbamoyl phosphate (R00575, EC 6.3.5.5). Catalysed by carbamoyl-phosphate synthase large subunit: GBQ70_10465, carB (GBQ70_11275); carbamoyl-phosphate synthase small subunit: carA (GBQ70_10885).
(2) Carbamoyl phosphate => N-Carbamoyl-L-aspartate. Carbamoyl phosphate + L-Aspartate <=> Orthophosphate + N-Carbamoyl-L-aspartate (R01397, EC 2.1.3.2). Catalysed by aspartate carbamoyltransferase catalytic subunit: pyrB (GBQ70_14655); aspartate carbamoyltransferase regulatory subunit: GBQ70_14660.
(3) N-Carbamoyl-L-aspartate => (S)-Dihydroorotate. (S)-Dihydroorotate + H2O <=> N-Carbamoyl-L-aspartate (R01993, EC 3.5.2.3). Catalysed by dihydroorotase: GBQ70_04350.
(4) (S)-Dihydroorotate => Orotate. (S)-Dihydroorotate + Quinone <=> Orotate + Hydroquinone (R01868, EC 1.3.5.2). Catalysed by dihydroorotate dehydrogenase: GBQ70_06480.
(5) Orotate + 5-Phospho-alpha-D-ribose 1-diphosphate => Orotidine 5'-phosphate. Orotidine 5'-phosphate + Diphosphate <=> Orotate + 5-Phospho-alpha-D-ribose 1-diphosphate (R01870, EC 2.4.2.10). Catalysed by orotate phosphoribosyltransferase: GBQ70_07420.
(6) Orotidine 5'-phosphate => UMP. Orotidine 5'-phosphate <=> UMP + CO2 (R00965, EC 4.1.1.23). Catalysed by orotidine-5'-phosphate decarboxylase: pyrF (GBQ70_12135).

Pyrimidine ribonucleotide biosynthesis, UMP => UDP/UTP,CDP/CTP (module M00052, complete in this genome)
(1) UMP <=> UDP. ATP + UMP <=> ADP + UDP (R00158, EC 2.7.4.22). Catalysed by uridylate kinase: GBQ70_09625.
(2) UDP <=> UTP. ATP + UDP <=> ADP + UTP (R00156, EC 2.7.4.6). Catalysed by nucleoside-diphosphate kinase: GBQ70_00395.
(3) UTP => CTP. ATP + UTP + Ammonia <=> ADP + Orthophosphate + CTP (R00571, EC 6.3.4.2). Catalysed by CTP synthase: pyrG (GBQ70_10120). Alternatively: ATP + UTP + L-Glutamine + H2O <=> ADP + Orthophosphate + CTP + L-Glutamate (R00573, EC 6.3.4.2). Catalysed by CTP synthase: pyrG.
(4) CTP <=> CDP. ATP + CDP <=> ADP + CTP (R00570, EC 2.7.4.6). Catalysed by nucleoside-diphosphate kinase: GBQ70_00395.

Molybdenum cofactor biosynthesis, GTP => molybdenum cofactor (module M00880, complete in this genome)
(1) GTP => (8S)-3',8-Cyclo-7,8-dihydroguanosine 5'-triphosphate. GTP + S-Adenosyl-L-methionine + Reduced acceptor <=> (8S)-3',8-Cyclo-7,8-dihydroguanosine 5'-triphosphate + 5'-Deoxyadenosine + L-Methionine + Acceptor (R09394, EC 4.1.99.22). Catalysed by GTP 3',8-cyclase: moaA (GBQ70_10895), moaA (GBQ70_15655).
(2) (8S)-3',8-Cyclo-7,8-dihydroguanosine 5'-triphosphate => Precursor Z. (8S)-3',8-Cyclo-7,8-dihydroguanosine 5'-triphosphate + H2O <=> Precursor Z + Diphosphate (R11372, EC 4.6.1.17). Catalysed by cyclic pyranopterin monophosphate synthase: moaC (GBQ70_07745).
(3) Precursor Z => Molybdopterin. Precursor Z + 2 Thiocarboxy-[sulfur-carrier protein] <=> Molybdopterin + 2 Sulfur-carrier protein (R09395, EC 2.8.1.12). Catalysed by molybdopterin synthase catalytic subunit: GBQ70_07755.
(4) Molybdopterin => Adenylated molybdopterin. ATP + Molybdopterin <=> Diphosphate + Adenylated molybdopterin (R09726, EC 2.7.7.75). Catalysed by molybdopterin adenylyltransferase: GBQ70_07740, GBQ70_10155.
(5) Adenylated molybdopterin => Molybdoenzyme molybdenum cofactor. Adenylated molybdopterin + Molybdate <=> Molybdoenzyme molybdenum cofactor + AMP + H2O (R09735, EC 2.10.1.1). Catalysed by molybdopterin molybdotransferase: GBQ70_15660, GBQ70_15665.

Thiamine biosynthesis, archaea, AIR (+ NAD+) => TMP/TPP (module M00896, complete in this genome)
(1) Glycine + NAD+ => ADP-5-ethyl-4-methylthiazole-2-carboxylate. Reaction R12026.
(2) ADP-5-ethyl-4-methylthiazole-2-carboxylate => 2-(2-Carboxy-4-methylthiazol-5-yl)ethyl phosphate. Reaction R10711.
(3) New starting compound: Aminoimidazole ribotide => 4-Amino-2-methyl-5-(phosphooxymethyl)pyrimidine. Aminoimidazole ribotide + S-Adenosyl-L-methionine <=> 4-Amino-2-methyl-5-(phosphooxymethyl)pyrimidine + 5'-Deoxyadenosine + L-Methionine + Formate + CO (R03472, EC 4.1.99.17). Catalysed by phosphomethylpyrimidine synthase: thiC (GBQ70_14635).
(4) 4-Amino-2-methyl-5-(phosphooxymethyl)pyrimidine => 4-Amino-5-hydroxymethyl-2-methylpyrimidine diphosphate. ATP + 4-Amino-2-methyl-5-(phosphooxymethyl)pyrimidine <=> ADP + 4-Amino-5-hydroxymethyl-2-methylpyrimidine diphosphate (R04509, EC 2.7.4.7). Catalysed by hydroxymethylpyrimidine kinase / phosphomethylpyrimidine kinase / thiamine-phosphate diphosphorylase: thiD (GBQ70_05100).
(5) 4-Amino-5-hydroxymethyl-2-methylpyrimidine diphosphate + 2-(2-Carboxy-4-methylthiazol-5-yl)ethyl phosphate => Thiamin monophosphate. 4-Amino-5-hydroxymethyl-2-methylpyrimidine diphosphate + 2-(2-Carboxy-4-methylthiazol-5-yl)ethyl phosphate <=> Thiamin monophosphate + Diphosphate + CO2 (R10712, EC 2.5.1.3). Catalysed by thiamine-phosphate pyrophosphorylase: thiE (GBQ70_05280); hydroxymethylpyrimidine kinase / phosphomethylpyrimidine kinase / thiamine-phosphate diphosphorylase: thiD.
(6) Thiamin monophosphate => Thiamin diphosphate. ATP + Thiamin monophosphate <=> ADP + Thiamin diphosphate (R00617, EC 2.7.4.16). Catalysed by thiamine-monophosphate kinase: thiL (GBQ70_09640).

Adenine ribonucleotide biosynthesis, IMP => ADP,ATP (module M00049, complete in this genome)
(1) IMP => N6-(1,2-Dicarboxyethyl)-AMP. Reaction R01135.
(2) N6-(1,2-Dicarboxyethyl)-AMP => AMP. N6-(1,2-Dicarboxyethyl)-AMP <=> Fumarate + AMP (R01083, EC 4.3.2.2). Catalysed by adenylosuccinate lyase: purB (GBQ70_03020).
(3) AMP => ADP. Reaction R00127 or R00333.
(4) ADP => ATP. ATP + NDP <=> ADP + Nucleoside triphosphate (R00331, EC 2.7.4.6). Catalysed by nucleoside-diphosphate kinase: GBQ70_00395.

F420 biosynthesis, archaea (module M00378, partly present)
(1) 5-Amino-6-(1-D-ribitylamino)uracil => 5-Amino-5-(4-hydroxybenzyl)-6-(D-ribitylimino)-5,6-dihydrouracil. 5-Amino-6-(1-D-ribitylamino)uracil + L-Tyrosine + S-Adenosyl-L-methionine <=> 5-Amino-5-(4-hydroxybenzyl)-6-(D-ribitylimino)-5,6-dihydrouracil + Iminoglycine + L-Methionine + 5'-Deoxyadenosine (R12161, EC 2.5.1.147). Catalysed by 5-amino-6-(D-ribitylamino)uracil---L-tyrosine 4-hydroxyphenyl transferase: cofH (GBQ70_10240).
(2) 5-Amino-5-(4-hydroxybenzyl)-6-(D-ribitylimino)-5,6-dihydrouracil => 7,8-Didemethyl-8-hydroxy-5-deazariboflavin. 5-Amino-5-(4-hydroxybenzyl)-6-(D-ribitylimino)-5,6-dihydrouracil + S-Adenosyl-L-methionine <=> 7,8-Didemethyl-8-hydroxy-5-deazariboflavin + Ammonia + L-Methionine + 5'-Deoxyadenosine (R12162, EC 4.3.1.32). Catalysed by 7,8-didemethyl-8-hydroxy-5-deazariboflavin synthase: cofG (GBQ70_10225).
(3) New starting compound: (2S)-2-Phospholactate => (2S)-Lactyl-2-diphospho-5'-guanosine. (2S)-2-Phospholactate + GTP <=> (2S)-Lactyl-2-diphospho-5'-guanosine + Diphosphate (R09397, EC 2.7.7.68). Catalysed by 2-phospho-L-lactate/phosphoenolpyruvate guanylyltransferase: cofC (GBQ70_10220).
(4) (2S)-Lactyl-2-diphospho-5'-guanosine + 7,8-Didemethyl-8-hydroxy-5-deazariboflavin => Coenzyme F420-0. 7,8-Didemethyl-8-hydroxy-5-deazariboflavin + (2S)-Lactyl-2-diphospho-5'-guanosine <=> Coenzyme F420-0 + GMP (R09398, EC 2.7.8.28). Catalysed by LPPG:FO 2-phospho-L-lactate transferase: GBQ70_00175.
(5) Coenzyme F420-0 => Coenzyme F420-1. Reaction R09399.
(6) Coenzyme F420-1 => Coenzyme F420. Reaction R09400.

Biotin biosynthesis, pimeloyl-ACP/CoA => biotin (module M00123, partly present)
(1) Pimeloyl-[acyl-carrier protein] => 8-Amino-7-oxononanoate. Pimeloyl-[acyl-carrier protein] + L-Alanine <=> 8-Amino-7-oxononanoate + Acyl-carrier protein + CO2 (R10124, EC 2.3.1.47). Catalysed by 8-amino-7-oxononanoate synthase: GBQ70_14620.
(2) New starting compound: Pimeloyl-CoA => 8-Amino-7-oxononanoate. Pimeloyl-CoA + L-Alanine <=> 8-Amino-7-oxononanoate + CoA + CO2 (R03210, EC 2.3.1.47). Catalysed by 8-amino-7-oxononanoate synthase: GBQ70_14620.
(3) 8-Amino-7-oxononanoate => 7,8-Diaminononanoate. Reaction R03231.
(4) 7,8-Diaminononanoate => Dethiobiotin. ATP + 7,8-Diaminononanoate + CO2 <=> ADP + Orthophosphate + Dethiobiotin (R03182, EC 6.3.3.3). Catalysed by dethiobiotin synthetase: bioD (GBQ70_14615).
(5) Dethiobiotin => Biotin. Dethiobiotin + Sulfur donor + 2 S-Adenosyl-L-methionine + 2 e- + 2 H+ <=> Biotin + 2 L-Methionine + 2 5'-Deoxyadenosine (R01078, EC 2.8.1.6). Catalysed by biotin synthase: bioB (GBQ70_14630).

Lipoic acid biosynthesis, plants and bacteria, octanoyl-ACP => dihydrolipoyl-E2/H (module M00881, partly present)
(1) Octanoyl-[acp] => [Lipoyl-carrier protein E2]-N6-octanoyl-L-lysine. Reaction R12427.
(2) [Lipoyl-carrier protein E2]-N6-octanoyl-L-lysine => Enzyme N6-(dihydrolipoyl)lysine. [Lipoyl-carrier protein E2]-N6-octanoyl-L-lysine + [Fe-S] cluster scaffold protein carrying a [4Fe-4S]2+ cluster + 2 S-Adenosyl-L-methionine + 2 Reduced [2Fe-2S] ferredoxin + 8 H+ <=> Enzyme N6-(dihydrolipoyl)lysine + [Fe-S] cluster scaffold protein + 2 Hydrogen sulfide + 4 Fe2+ + 2 L-Methionine + 2 5'-Deoxyadenosine + 2 Oxidized [2Fe-2S] ferredoxin (R12423, EC 2.8.1.8). Catalysed by lipoyl synthase: lipA (GBQ70_06530).
(3) From the substrate of step 1: Octanoyl-[acp] => [Glycine cleavage system H]-N6-octanoyl-L-lysine. Reaction R12428.
(4) [Glycine cleavage system H]-N6-octanoyl-L-lysine => Dihydrolipoylprotein. [Glycine cleavage system H]-N6-octanoyl-L-lysine + [Fe-S] cluster scaffold protein carrying a [4Fe-4S]2+ cluster + 2 S-Adenosyl-L-methionine + 2 Reduced [2Fe-2S] ferredoxin + 8 H+ <=> Dihydrolipoylprotein + [Fe-S] cluster scaffold protein + 2 Hydrogen sulfide + 4 Fe2+ + 2 L-Methionine + 2 5'-Deoxyadenosine + 2 Oxidized [2Fe-2S] ferredoxin (R12424, EC 2.8.1.8). Catalysed by lipoyl synthase: lipA.

Further reactions
- Uroporphyrinogen III => Precorrin 2. 2 S-Adenosyl-L-methionine + Uroporphyrinogen III <=> 2 S-Adenosyl-L-homocysteine + Precorrin 2 (R03194, EC 2.1.1.107). Catalysed by uroporphyrin-III C-methyltransferase: cobA (GBQ70_08690).
- Cobalt-precorrin 5A => Cobalt-precorrin 5B. Cobalt-precorrin 5A + H2O <=> Cobalt-precorrin 5B + Acetaldehyde (R07772, EC 3.7.1.12). Catalysed by cobalt-precorrin 5A hydrolase: cbiG (GBQ70_12485).
- Cobalt-dihydro-precorrin 6 => Cobalt-precorrin 7. Cobalt-dihydro-precorrin 6 + S-Adenosyl-L-methionine <=> Cobalt-precorrin 7 + S-Adenosyl-L-homocysteine + CO2 (R07774, EC 2.1.1.196). Catalysed by cobalt-precorrin-6B (C15)-methyltransferase: cbiT (GBQ70_12500).
- Cobalt-precorrin 7 => Cobalt-precorrin 8. Cobalt-precorrin 7 + S-Adenosyl-L-methionine <=> Cobalt-precorrin 8 + S-Adenosyl-L-homocysteine (R07775, EC 2.1.1.289). Catalysed by cobalt-precorrin-7 (C5)-methyltransferase: GBQ70_12415.
- Cobyrinate => Cob(II)yrinate a,c diamide. Cobyrinate + 2 L-Glutamine + 2 ATP + 2 H2O <=> Cob(II)yrinate a,c diamide + 2 L-Glutamate + 2 ADP + 2 Orthophosphate (R05815, EC 6.3.5.11). Catalysed by cobyrinic acid a,c-diamide synthase: GBQ70_12405.
- Isochorismate => 2-Succinyl-5-enolpyruvyl-6-hydroxy-3-cyclohexene-1-carboxylate. Isochorismate + 2-Oxoglutarate <=> 2-Succinyl-5-enolpyruvyl-6-hydroxy-3-cyclohexene-1-carboxylate + CO2 (R08165, EC 2.2.1.9). Catalysed by 2-succinyl-5-enolpyruvyl-6-hydroxy-3-cyclohexene-1-carboxylate synthase: menD (GBQ70_15840).
- (1R,6R)-6-Hydroxy-2-succinylcyclohexa-2,4-diene-1-carboxylate => 2-Succinylbenzoate. 2-Succinylbenzoate + H2O <=> (1R,6R)-6-Hydroxy-2-succinylcyclohexa-2,4-diene-1-carboxylate (R04031, EC 4.2.1.113). Catalysed by o-succinylbenzoate synthase: GBQ70_14405.
- 2-Succinylbenzoyl-CoA => 1,4-Dihydroxy-2-naphthoyl-CoA. 2-Succinylbenzoyl-CoA <=> 1,4-Dihydroxy-2-naphthoyl-CoA + H2O (R07263, EC 4.1.3.36). Catalysed by naphthoate synthase: GBQ70_14420.
- Hydrogenobyrinate => Hydrogenobyrinate a,c diamide. Hydrogenobyrinate + 2 L-Glutamine + 2 ATP + 2 H2O <=> Hydrogenobyrinate a,c diamide + 2 Orthophosphate + 2 L-Glutamate + 2 ADP (R05224, EC 6.3.5.9). Catalysed by cobyrinic acid a,c-diamide synthase: GBQ70_12405.
- Hydrogenobyrinate a,c diamide => Cob(II)yrinate a,c diamide. Hydrogenobyrinate a,c diamide + Cobalt ion + ATP + H2O <=> Cob(II)yrinate a,c diamide + Orthophosphate + ADP + H+ (R05227, EC 6.6.1.2). Catalysed by cobaltochelatase CobN: cobN (GBQ70_12425).
- 5-Aminolevulinate => Porphobilinogen. 2 5-Aminolevulinate <=> Porphobilinogen + 2 H2O (R00036, EC 4.2.1.24). Catalysed by porphobilinogen synthase: hemB (GBQ70_07785).
- Porphobilinogen => Hydroxymethylbilane. 4 Porphobilinogen + H2O <=> Hydroxymethylbilane + 4 Ammonia (R00084, EC 2.5.1.61). Catalysed by hydroxymethylbilane synthase: hemC (GBQ70_08695).
- 3-Ketoglutaryl-[acp] methyl ester => 3-Hydroxyglutaryl-[acp] methyl ester. 3-Ketoglutaryl-[acp] methyl ester + NADPH + H+ <=> 3-Hydroxyglutaryl-[acp] methyl ester + NADP+ (R10116, EC 1.1.1.100). Catalysed by 3-oxoacyl-[acyl-carrier protein] reductase: GBQ70_08270.
- 3-Ketopimeloyl-[acp] methyl ester => 3-Hydroxypimeloyl-[acp] methyl ester. 3-Ketopimeloyl-[acp] methyl ester + NADPH + H+ <=> 3-Hydroxypimeloyl-[acp] methyl ester + NADP+ (R10120, EC 1.1.1.100). Catalysed by 3-oxoacyl-[acyl-carrier protein] reductase: GBQ70_08270.
- D-Ribulose 5-phosphate => L-3,4-Dihydroxybutan-2-one 4-phosphate. D-Ribulose 5-phosphate <=> L-3,4-Dihydroxybutan-2-one 4-phosphate + Formate (R07281, EC 4.1.99.12). Catalysed by 3,4-dihydroxy 2-butanone 4-phosphate synthase: ribB (GBQ70_08730).
- Adenylyl-[sulfur-carrier protein] => Thiocarboxy-[sulfur-carrier protein]. [Enzyme]-S-sulfanylcysteine + Adenylyl-[sulfur-carrier protein] + Reduced acceptor <=> AMP + Thiocarboxy-[sulfur-carrier protein] + [Enzyme]-cysteine + Acceptor (R07461, EC 2.8.1.4). Catalysed by tRNA uracil 4-sulfurtransferase: GBQ70_14685.
- Adenosyl cobyrinate a,c diamide => Adenosyl cobyrinate hexaamide. Adenosyl cobyrinate a,c diamide + 4 L-Glutamine + 4 ATP + 4 H2O <=> Adenosyl cobyrinate hexaamide + 4 L-Glutamate + 4 Orthophosphate + 4 ADP (R05225, EC 6.3.5.10). Catalysed by adenosylcobyric acid synthase: GBQ70_12400.
- Adenosyl cobyrinate hexaamide => Adenosyl cobinamide. ATP + Adenosyl cobyrinate hexaamide + (R)-1-Aminopropan-2-ol <=> ADP + Orthophosphate + Adenosyl cobinamide (R07302, EC 6.3.1.10). Catalysed by adenosylcobinamide-phosphate synthase: cobD (GBQ70_04010).
- Adenosyl cobyrinate hexaamide => Adenosyl cobinamide phosphate. Adenosyl cobyrinate hexaamide + D-1-Aminopropan-2-ol O-phosphate + ATP <=> Adenosyl cobinamide phosphate + ADP + Orthophosphate (R06529, EC 6.3.1.10). Catalysed by adenosylcobinamide-phosphate synthase: cobD.
- Adenosine-GDP-cobinamide + alpha-Ribazole => Cobamide coenzyme. Cobamide coenzyme + GMP <=> Adenosine-GDP-cobinamide + alpha-Ribazole (R05223, EC 2.7.8.26). Catalysed by adenosylcobinamide-GDP ribazoletransferase: cobS (GBQ70_04005).
- Quinolinate => Nicotinate D-ribonucleotide. Nicotinate D-ribonucleotide + Diphosphate + CO2 <=> Quinolinate + 5-Phospho-alpha-D-ribose 1-diphosphate (R03348, EC 2.4.2.19). Catalysed by nicotinate-nucleotide pyrophosphorylase (carboxylating): nadC (GBQ70_10605).
- 6-(Hydroxymethyl)-7,8-dihydropterin => Dihydropteroate. 6-(Hydroxymethyl)-7,8-dihydropterin + 4-Aminobenzoate <=> Dihydropteroate + H2O (R03066, EC 2.5.1.15). Catalysed by dihydropteroate synthase: folP (GBQ70_01150).
- 6-Hydroxymethyl-7,8-dihydropterin diphosphate => Dihydropteroate. 6-Hydroxymethyl-7,8-dihydropterin diphosphate + 4-Aminobenzoate <=> Diphosphate + Dihydropteroate (R03067, EC 2.5.1.15). Catalysed by dihydropteroate synthase: folP.
- Dihydrofolate <=> Tetrahydrofolate. Tetrahydrofolate + NAD+ <=> Dihydrofolate + NADH + H+ (R00936, EC 1.5.1.3). Catalysed by dihydrofolate reductase: GBQ70_02305, GBQ70_10585.
- Dihydrofolate <=> Tetrahydrofolate. Tetrahydrofolate + NADP+ <=> Dihydrofolate + NADPH + H+ (R00939, EC 1.5.1.3). Catalysed by dihydrofolate reductase: GBQ70_02305, GBQ70_10585.
- 3-Methyl-2-oxobutanoic acid => 2-Dehydropantoate. 5,10-Methylenetetrahydrofolate + 3-Methyl-2-oxobutanoic acid + H2O <=> Tetrahydrofolate + 2-Dehydropantoate (R01226, EC 2.1.2.11). Catalysed by 3-methyl-2-oxobutanoate hydroxymethyltransferase: panB (GBQ70_13590).
- D-4'-Phosphopantothenate => (R)-4'-Phosphopantothenoyl-L-cysteine. CTP + D-4'-Phosphopantothenate + L-Cysteine <=> CMP + Diphosphate + (R)-4'-Phosphopantothenoyl-L-cysteine (R04231, EC 6.3.2.5). Catalysed by phosphopantothenoylcysteine decarboxylase / phosphopantothenate---cysteine ligase: coaBC (GBQ70_01555).
- (R)-4'-Phosphopantothenoyl-L-cysteine => Pantetheine 4'-phosphate. (R)-4'-Phosphopantothenoyl-L-cysteine <=> Pantetheine 4'-phosphate + CO2 (R03269, EC 4.1.1.36). Catalysed by phosphopantothenoylcysteine decarboxylase / phosphopantothenate---cysteine ligase: coaBC.
- L-Tyrosine => Tyramine. L-Tyrosine <=> Tyramine + CO2 (R00736, EC 4.1.1.25). Catalysed by tyrosine decarboxylase / aspartate 1-decarboxylase: mfnA (GBQ70_02250).
- Iminoaspartate => Quinolinate. Quinolinate + 2 H2O + Orthophosphate <=> Iminoaspartate + Glycerone phosphate (R04292, EC 2.5.1.72). Catalysed by quinolinate synthase: nadA (GBQ70_10615).
- L-Valine <=> 3-Methyl-2-oxobutanoic acid. L-Valine + 2-Oxoglutarate <=> 3-Methyl-2-oxobutanoic acid + L-Glutamate (R01214, EC 2.6.1.42). Catalysed by branched-chain amino acid aminotransferase: GBQ70_01920, GBQ70_08715.
- L-Aspartate => beta-Alanine. L-Aspartate <=> beta-Alanine + CO2 (R00489, EC 4.1.1.11). Catalysed by tyrosine decarboxylase / aspartate 1-decarboxylase: mfnA.
- 3-Aminopropanal => beta-Alanine. 3-Aminopropanal + NAD+ + H2O <=> beta-Alanine + NADH + H+ (R00904, EC 1.2.1.3). Catalysed by aldehyde dehydrogenase (NAD+): GBQ70_14860.
- 8-Amino-7-(carboxyamino)nonanoate => Dethiobiotin. 8-Amino-7-(carboxyamino)nonanoate + ATP <=> Dethiobiotin + ADP + Orthophosphate (R12934, EC 6.3.3.3). Catalysed by dethiobiotin synthetase: bioD.
- Tetrahydrofolate => 5,10-Methylenetetrahydrofolate. 5,10-Methylenetetrahydrofolate + Glycine + H2O <=> Tetrahydrofolate + L-Serine (R00945, EC 2.1.2.1). Catalysed by glycine hydroxymethyltransferase: GBQ70_01740, GBQ70_14230.
- Fe-coproporphyrin III => Heme. Fe-coproporphyrin III + 2 S-Adenosyl-L-methionine <=> Heme + 2 CO2 + 2 5'-Deoxyadenosine + 2 L-Methionine (R12002, EC 1.3.98.6). Catalysed by AdoMet-dependent heme synthase: GBQ70_11515.
- Dihydrolipoylprotein => Enzyme N6-(dihydrolipoyl)lysine. Dihydrolipoylprotein + Lipoyl-carrier protein E2 <=> Glycine cleavage system H + Enzyme N6-(dihydrolipoyl)lysine (R12432, EC 2.3.1.204). Catalysed by lipoyl-[GcvH]:protein N-lipoyltransferase: GBQ70_04345.
- D-Ribose 5-phosphate + D-Glyceraldehyde 3-phosphate + L-Glutamine => Pyridoxal phosphate. D-Ribose 5-phosphate + D-Glyceraldehyde 3-phosphate + L-Glutamine <=> Pyridoxal phosphate + L-Glutamate + 3 H2O + Orthophosphate (R10089, EC 4.3.3.6). Catalysed by pyridoxal 5'-phosphate synthase pdxS subunit: pdxS (GBQ70_11360); pyridoxal 5'-phosphate synthase pdxT subunit: pdxT (GBQ70_05885).
- Heme => Heme O. Heme + H2O + trans,trans-Farnesyl diphosphate <=> Heme O + Diphosphate (R07411, EC 2.5.1.141). Catalysed by heme o synthase: cyoE (GBQ70_01280).
- GTP => 7,8-Dihydroneopterin 3'-triphosphate. GTP + H2O <=> 7,8-Dihydroneopterin 3'-triphosphate + Formate (R00424, EC 3.5.4.16). Catalysed by GTP cyclohydrolase IA: folE (GBQ70_06110).
- 7,8-Dihydroneopterin 3'-triphosphate => 6-Pyruvoyltetrahydropterin. 7,8-Dihydroneopterin 3'-triphosphate <=> 6-Pyruvoyltetrahydropterin + Triphosphate (R04286, EC 4.2.3.12). Catalysed by 6-pyruvoyltetrahydropterin/6-carboxytetrahydropterin synthase: GBQ70_06100.
- 4-Methyl-5-(2-phosphooxyethyl)thiazole + 4-Amino-5-hydroxymethyl-2-methylpyrimidine diphosphate => Thiamin monophosphate. 4-Amino-5-hydroxymethyl-2-methylpyrimidine diphosphate + 4-Methyl-5-(2-phosphooxyethyl)thiazole <=> Diphosphate + Thiamin monophosphate (R03223, EC 2.5.1.3). Catalysed by thiamine-phosphate pyrophosphorylase: thiE; hydroxymethylpyrimidine kinase / phosphomethylpyrimidine kinase / thiamine-phosphate diphosphorylase: thiD.
- Dihydrofolate <=> Folate. Dihydrofolate + NAD+ <=> Folate + NADH + H+ (R02235, EC 1.5.1.3). Catalysed by dihydrofolate reductase: GBQ70_02305, GBQ70_10585.
- Folate => Tetrahydrofolate. Tetrahydrofolate + 2 NAD+ <=> Folate + 2 NADH + 2 H+ (R00937, EC 1.5.1.3). Catalysed by dihydrofolate reductase: GBQ70_02305, GBQ70_10585.
- Folate => Tetrahydrofolate. Tetrahydrofolate + 2 NADP+ <=> Folate + 2 NADPH + 2 H+ (R00940, EC 1.5.1.3). Catalysed by dihydrofolate reductase: GBQ70_02305, GBQ70_10585.
- Dihydrofolate <=> Folate. Dihydrofolate + NADP+ <=> Folate + NADPH + H+ (R02236, EC 1.5.1.3). Catalysed by dihydrofolate reductase: GBQ70_02305, GBQ70_10585.
- 4-Amino-5-hydroxymethyl-2-methylpyrimidine => 4-Amino-2-methyl-5-(phosphooxymethyl)pyrimidine. ATP + 4-Amino-5-hydroxymethyl-2-methylpyrimidine <=> ADP + 4-Amino-2-methyl-5-(phosphooxymethyl)pyrimidine (R03471, EC 2.7.1.49). Catalysed by hydroxymethylpyrimidine kinase / phosphomethylpyrimidine kinase / thiamine-phosphate diphosphorylase: thiD.
- Enzyme N6-(dihydrolipoyl)lysine <=> Enzyme N6-(lipoyl)lysine. Enzyme N6-(dihydrolipoyl)lysine + NAD+ <=> Enzyme N6-(lipoyl)lysine + NADH + H+ (R07618, EC 1.8.1.4). Catalysed by dihydrolipoyl dehydrogenase: lpdA (GBQ70_08080).
- 7,8-Dihydrobiopterin => Tetrahydrobiopterin. Tetrahydrobiopterin + NADP+ <=> 7,8-Dihydrobiopterin + NADPH + H+ (R11765, EC 1.5.1.3). Catalysed by dihydrofolate reductase: GBQ70_02305, GBQ70_10585.

Modules complete in this genome
- Adenine ribonucleotide biosynthesis, IMP => ADP,ATP (M00049)
- De novo pyrimidine biosynthesis, glutamine (+ PRPP) => UMP (M00051)
- Pyrimidine ribonucleotide biosynthesis, UMP => UDP/UTP,CDP/CTP (M00052)
- Heme biosynthesis, archaea, siroheme => heme (M00847)
- Molybdenum cofactor biosynthesis, GTP => molybdenum cofactor (M00880)
- Coenzyme A biosynthesis, archaea, 2-oxoisovalerate => 4-phosphopantoate => CoA (M00914)
- Pyridoxal phosphate biosynthesis, R5P + glyceraldehyde-3P + glutamine => pyridoxal-P (M00916)
- Thiamine biosynthesis, archaea, AIR (+ NAD+) => TMP/TPP (M00896)
